Glutathione Metabolism (SMP0435190)

Organism: Bacteroides stercoris ATCC 43183
Category: Metabolite Pathway / Metabolic
Propagated by homology from SMP0000853

Summary
The biosynthesis of glutathione starts with the introduction of L-glutamic acid through either a glutamate:sodium symporter, glutamate / aspartate : H+ symporter GltP or a glutamate / aspartate ABC transporter. Once in the cytoplasm, L-glutamice acid reacts with L-cysteine through an ATP glutamate-cysteine ligase resulting in gamma-glutamylcysteine. This compound reacts which Glycine through an ATP driven glutathione synthetase thus catabolizing Glutathione. This compound is metabolized through a spontaneous reaction with an oxidized glutaredoxin resulting in a reduced glutaredoxin and an oxidized glutathione. This compound is reduced by a NADPH glutathione reductase resulting in a glutathione. Glutathione can then be degraded into various different glutathione containing compounds by reacting with a napthalene or Bromobenzene-2,3-oxide through a glutathione S-transferase.